Transport reactions in Homo sapiens (part 6 of 21)
Subsystem of blankName (saracardoso/Metabolic_Models), a genome-scale metabolic model of Homo sapiens. It holds 4034 reactions and 586 genes.

- homoserine [cytosol] + Na+ [extracellular] + tryptophan [extracellular] → homoserine [extracellular] + Na+ [cytosol] + tryptophan [cytosol]. MAR05675, encoded by SLC7A6 or SLC7A5. PMID 14770309, 14770310. Closed in the default model.
- homoserine [extracellular] + isoleucine [cytosol] + Na+ [extracellular] → homoserine [cytosol] + isoleucine [extracellular] + Na+ [cytosol]. MAR05811, encoded by SLC7A6. PMID 14770309, 14770310. Closed in the default model.
- homoserine [cytosol] + Na+ [extracellular] + phenylalanine [extracellular] → homoserine [extracellular] + Na+ [cytosol] + phenylalanine [cytosol]. MAR05690, encoded by SLC7A6. PMID 14770309, 14770310. Closed in the default model.
- homoserine [extracellular] + lysine [cytosol] + Na+ [extracellular] → homoserine [cytosol] + lysine [extracellular] + Na+ [cytosol]. MAR05897, encoded by SLC7A6. PMID 14770309, 14770310. Closed in the default model.
- homoserine [cytosol] + Na+ [extracellular] + tyrosine [extracellular] → homoserine [extracellular] + Na+ [cytosol] + tyrosine [cytosol]. MAR05705, encoded by SLC7A6. PMID 14770309, 14770310. Closed in the default model.
- homoserine [extracellular] + Na+ [extracellular] + ornithine [cytosol] → homoserine [cytosol] + Na+ [cytosol] + ornithine [extracellular]. MAR05899, encoded by SLC7A6. PMID 14770309, 14770310. Closed in the default model.
- homoserine [cytosol] + leucine [extracellular] + Na+ [extracellular] → homoserine [extracellular] + leucine [cytosol] + Na+ [cytosol]. MAR05735, encoded by SLC7A6. PMID 14770309, 14770310. Closed in the default model.
- histidine [cytosol] + homoserine [extracellular] + Na+ [extracellular] → histidine [extracellular] + homoserine [cytosol] + Na+ [cytosol]. MAR05900, encoded by SLC7A6. PMID 14770309, 14770310. Closed in the default model.
- alanine [cytosol] + histidine [extracellular] → alanine [extracellular] + histidine [cytosol]. MAR05956, encoded by SLC7A9 and SLC7A6 and SLC3A1. PMID 14770309, 14770310. Closed in the default model.
- histidine [cytosol] + Na+ [extracellular] + serine [extracellular] → histidine [extracellular] + Na+ [cytosol] + serine [cytosol]. MAR05845, encoded by SLC7A6. PMID 14770309, 14770310. Closed in the default model.
- glutamine [cytosol] + histidine [extracellular] → glutamine [extracellular] + histidine [cytosol]. MAR05957, encoded by SLC7A9 and SLC7A6 and SLC3A1. PMID 14770309, 14770310. Closed in the default model.
- histidine [cytosol] + methionine [extracellular] + Na+ [extracellular] → histidine [extracellular] + methionine [cytosol] + Na+ [cytosol]. MAR05850, encoded by SLC7A6. PMID 14770309, 14770310. Closed in the default model.
- histidine [extracellular] + serine [cytosol] → histidine [cytosol] + serine [extracellular]. MAR05958, encoded by SLC7A9 and SLC7A6 and SLC3A1. PMID 14770309, 14770310. Closed in the default model.
- histidine [cytosol] + Na+ [extracellular] + tryptophan [extracellular] → histidine [extracellular] + Na+ [cytosol] + tryptophan [cytosol]. MAR05855, encoded by SLC7A6. PMID 14770309, 14770310. Closed in the default model.
- histidine [extracellular] + methionine [cytosol] → histidine [cytosol] + methionine [extracellular]. MAR05959, encoded by SLC7A9 and SLC7A6 and SLC3A1. PMID 14770309, 14770310. Closed in the default model.
- histidine [cytosol] + Na+ [extracellular] + phenylalanine [extracellular] → histidine [extracellular] + Na+ [cytosol] + phenylalanine [cytosol]. MAR05860, encoded by SLC7A6. PMID 14770309, 14770310. Closed in the default model.
- histidine [extracellular] + tryptophan [cytosol] → histidine [cytosol] + tryptophan [extracellular]. MAR05960, encoded by SLC7A9 and SLC7A6 and SLC3A1. PMID 14770309, 14770310. Closed in the default model.
- histidine [cytosol] + Na+ [extracellular] + tyrosine [extracellular] → histidine [extracellular] + Na+ [cytosol] + tyrosine [cytosol]. MAR05865, encoded by SLC7A6. PMID 14770309, 14770310. Closed in the default model.
- histidine [extracellular] + phenylalanine [cytosol] → histidine [cytosol] + phenylalanine [extracellular]. MAR05961, encoded by SLC7A9 and SLC7A6 and SLC3A1. PMID 14770309, 14770310. Closed in the default model.
- histidine [cytosol] + leucine [extracellular] + Na+ [extracellular] → histidine [extracellular] + leucine [cytosol] + Na+ [cytosol]. MAR05875, encoded by SLC7A6. PMID 14770309, 14770310. Closed in the default model.
- histidine [extracellular] + tyrosine [cytosol] → histidine [cytosol] + tyrosine [extracellular]. MAR05962, encoded by SLC7A9 and SLC7A6 and SLC3A1. PMID 14770309, 14770310. Closed in the default model.
- histidine [cytosol] + Na+ [extracellular] + proline [extracellular] → histidine [extracellular] + Na+ [cytosol] + proline [cytosol]. MAR05880, encoded by SLC7A6. PMID 14770309, 14770310. Closed in the default model.
- cysteine [cytosol] + histidine [extracellular] → cysteine [extracellular] + histidine [cytosol]. MAR05963, encoded by SLC7A9 and SLC7A6 and SLC3A1. PMID 14770309, 14770310. Closed in the default model.
- histidine [cytosol] + Na+ [extracellular] + valine [extracellular] → histidine [extracellular] + Na+ [cytosol] + valine [cytosol]. MAR05890, encoded by SLC7A6. PMID 14770309, 14770310. Closed in the default model.
- histidine [extracellular] + leucine [cytosol] → histidine [cytosol] + leucine [extracellular]. MAR05964, encoded by SLC7A9 and SLC7A6 and SLC3A1. PMID 14770309, 14770310. Closed in the default model.
- histidine [cytosol] + Na+ [extracellular] + threonine [extracellular] → histidine [extracellular] + Na+ [cytosol] + threonine [cytosol]. MAR05895, encoded by SLC7A6. PMID 14770309, 14770310. Closed in the default model.
- histidine [extracellular] + proline [cytosol] → histidine [cytosol] + proline [extracellular]. MAR05965, encoded by SLC7A9 and SLC7A6 and SLC3A1. PMID 14770309, 14770310. Closed in the default model.
- histidine [cytosol] + isoleucine [extracellular] + Na+ [extracellular] → histidine [extracellular] + isoleucine [cytosol] + Na+ [cytosol]. MAR05905, encoded by SLC7A6. PMID 14770309, 14770310. Closed in the default model.
- asparagine [cytosol] + histidine [extracellular] → asparagine [extracellular] + histidine [cytosol]. MAR05966, encoded by SLC7A9 and SLC7A6 and SLC3A1. PMID 14770309, 14770310.
- H+ [cytosol] + histidine [cytosol] + lysine [mitochondria] → H+ [mitochondria] + histidine [mitochondria] + lysine [cytosol]. MAR06303, encoded by SLC25A2. PMID 14598172. Closed in the default model.
- histidine [mitochondria] + lysine [cytosol] + H+ [inner mitochondria] → H+ [mitochondria] + histidine [cytosol] + lysine [mitochondria]. MAR06304, encoded by SLC25A2. PMID 14598172. Closed in the default model.
- H+ [cytosol] + histidine [cytosol] + ornithine [mitochondria] → H+ [mitochondria] + histidine [mitochondria] + ornithine [cytosol]. MAR06313, encoded by SLC25A15 or SLC25A2. PMID 14598172. Closed in the default model.
- histidine [mitochondria] + ornithine [cytosol] + H+ [inner mitochondria] → H+ [mitochondria] + histidine [cytosol] + ornithine [mitochondria]. MAR06314, encoded by SLC25A15 or SLC25A2. PMID 14598172. Closed in the default model.
- histidine [cytosol] + H+ [inner mitochondria] → H+ [mitochondria] + histidine [mitochondria]. MAR06325, encoded by SLC25A2. Closed in the default model.
- histidine [mitochondria] + H+ [inner mitochondria] → H+ [mitochondria] + histidine [cytosol]. MAR06326, encoded by SLC25A2. PMID 14598172, 8132483. Closed in the default model.
- H+ [cytosol] + ornithine [mitochondria] → H+ [mitochondria] + ornithine [cytosol]. MAR05105, encoded by SLC25A15 or SLC25A2. PMID 14598172, 8132483. Closed in the default model.
- Na+ [extracellular] + ornithine [cytosol] + tryptophan [extracellular] → Na+ [cytosol] + ornithine [extracellular] + tryptophan [cytosol]. MAR05854, encoded by SLC7A6. PMID 14770309, 14770310. Closed in the default model.
- lysine [cytosol] + ornithine [extracellular] → lysine [extracellular] + ornithine [cytosol]. MAR05579, encoded by SLC7A6 or SLC7A5. PMID 14770309, 14770310. Closed in the default model.
- lysine [extracellular] → lysine [cytosol]. MAR05071, encoded by SLC7A2 or SLC38A4 or SLC7A1 or SLC7A3. PMID 17466261, 7718542, 10049700, 10072483, 10391915, 10574970, 11004451, 11311135, 11389679, 11557028, 11564694, 11742812, 11827462, 12117417, 12824232, 14574404, 14770310, 7690540, 9751058, 9759917, 12883891, 16288981, 1904693, 4424190, 6432599, 9868191, 15465786, 16082501. Closed in the default model.
- lysine [cytosol] + Na+ [extracellular] + serine [extracellular] → lysine [extracellular] + Na+ [cytosol] + serine [cytosol]. MAR05842, encoded by SLC7A6 or SLC3A1 or SLC7A7. PMID 14770309, 14770310. Closed in the default model.
- alanine [cytosol] + lysine [extracellular] → alanine [extracellular] + lysine [cytosol]. MAR05908, encoded by SLC7A9 and SLC7A6 and SLC3A1. PMID 14770309, 14770310. Closed in the default model.
- lysine [cytosol] + methionine [extracellular] + Na+ [extracellular] → lysine [extracellular] + methionine [cytosol] + Na+ [cytosol]. MAR05847, encoded by SLC7A6. PMID 14770309, 14770310. Closed in the default model.
- glutamine [cytosol] + lysine [extracellular] → glutamine [extracellular] + lysine [cytosol]. MAR05909, encoded by SLC7A9 and SLC7A6 and SLC3A1. PMID 14770309, 14770310. Closed in the default model.
- lysine [cytosol] + Na+ [extracellular] + tryptophan [extracellular] → lysine [extracellular] + Na+ [cytosol] + tryptophan [cytosol]. MAR05852, encoded by SLC7A6. PMID 14770309, 14770310. Closed in the default model.
- lysine [extracellular] + serine [cytosol] → lysine [cytosol] + serine [extracellular]. MAR05910, encoded by SLC7A9 and SLC7A6 and SLC3A1. PMID 14770309, 14770310. Closed in the default model.
- lysine [cytosol] + Na+ [extracellular] + phenylalanine [extracellular] → lysine [extracellular] + Na+ [cytosol] + phenylalanine [cytosol]. MAR05857, encoded by SLC7A6. PMID 14770309, 14770310. Closed in the default model.
- lysine [extracellular] + methionine [cytosol] → lysine [cytosol] + methionine [extracellular]. MAR05911, encoded by SLC7A9 and SLC7A6 and SLC3A1. PMID 14770309, 14770310. Closed in the default model.
- lysine [cytosol] + Na+ [extracellular] + tyrosine [extracellular] → lysine [extracellular] + Na+ [cytosol] + tyrosine [cytosol]. MAR05862, encoded by SLC7A6. PMID 14770309, 14770310. Closed in the default model.
- lysine [extracellular] + tryptophan [cytosol] → lysine [cytosol] + tryptophan [extracellular]. MAR05912, encoded by SLC7A9 and SLC7A6 and SLC3A1. PMID 14770309, 14770310. Closed in the default model.
- leucine [extracellular] + lysine [cytosol] + Na+ [extracellular] → leucine [cytosol] + lysine [extracellular] + Na+ [cytosol]. MAR05872, encoded by SLC7A6. PMID 14770309, 14770310. Closed in the default model.
- leucine [cytosol] + tryptophan [extracellular] → leucine [extracellular] + tryptophan [cytosol]. MAR05526, encoded by SLC7A5. PMID 14770309, 14770310. Closed in the default model.
- isoleucine [cytosol] + leucine [extracellular] → isoleucine [extracellular] + leucine [cytosol]. MAR05562, encoded by SLC7A5. PMID 14770309, 14770310. Closed in the default model.
- alanine [cytosol] + isoleucine [extracellular] + Na+ [extracellular] → alanine [extracellular] + isoleucine [cytosol] + Na+ [cytosol]. MAR05813, encoded by SLC7A6. PMID 14770309, 14770310. Closed in the default model.
- isoleucine [cytosol] + tryptophan [extracellular] → isoleucine [extracellular] + tryptophan [cytosol]. MAR05532, encoded by SLC7A5 or ABCA1. PMID 14770309, 14770310. Closed in the default model.
- isoleucine [extracellular] + Na+ [extracellular] + serine [cytosol] → isoleucine [cytosol] + Na+ [cytosol] + serine [extracellular]. MAR05815, encoded by SLC7A6. PMID 14770309, 14770310. Closed in the default model.
- isoleucine [cytosol] + phenylalanine [extracellular] → isoleucine [extracellular] + phenylalanine [cytosol]. MAR05541, encoded by SLC7A5 or ABCA1. PMID 14770309, 14770310. Closed in the default model.
- isoleucine [extracellular] + methionine [cytosol] + Na+ [extracellular] → isoleucine [cytosol] + methionine [extracellular] + Na+ [cytosol]. MAR05816, encoded by SLC7A6. PMID 14770309, 14770310. Closed in the default model.
- isoleucine [cytosol] + tyrosine [extracellular] → isoleucine [extracellular] + tyrosine [cytosol]. MAR05549, encoded by SLC7A5. PMID 14770309, 14770310. Closed in the default model.
- isoleucine [extracellular] + Na+ [extracellular] + tryptophan [cytosol] → isoleucine [cytosol] + Na+ [cytosol] + tryptophan [extracellular]. MAR05817, encoded by SLC7A6. PMID 14770309, 14770310. Closed in the default model.
- isoleucine [cytosol] + proline [extracellular] → isoleucine [extracellular] + proline [cytosol]. MAR05567, encoded by SLC7A5. PMID 14770309, 14770310. Closed in the default model.
- isoleucine [extracellular] + Na+ [extracellular] + phenylalanine [cytosol] → isoleucine [cytosol] + Na+ [cytosol] + phenylalanine [extracellular]. MAR05818, encoded by SLC7A6. PMID 14770309, 14770310. Closed in the default model.
- isoleucine [cytosol] + valine [extracellular] → isoleucine [extracellular] + valine [cytosol]. MAR05574, encoded by SLC7A5. PMID 14770309, 14770310. Closed in the default model.
- isoleucine [extracellular] + Na+ [extracellular] + tyrosine [cytosol] → isoleucine [cytosol] + Na+ [cytosol] + tyrosine [extracellular]. MAR05819, encoded by SLC7A6. PMID 14770309, 14770310. Closed in the default model.
- isoleucine [cytosol] + threonine [extracellular] → isoleucine [extracellular] + threonine [cytosol]. MAR05576, encoded by SLC7A5. PMID 14770309, 14770310. Closed in the default model.
- isoleucine [extracellular] + leucine [cytosol] + Na+ [extracellular] → isoleucine [cytosol] + leucine [extracellular] + Na+ [cytosol]. MAR05821, encoded by SLC7A6. PMID 14770309, 14770310. Closed in the default model.
- isoleucine [cytosol] + Na+ [extracellular] + serine [extracellular] → isoleucine [extracellular] + Na+ [cytosol] + serine [cytosol]. MAR05646, encoded by SLC7A6 or SLC7A5. PMID 14770309, 14770310. Closed in the default model.
- isoleucine [extracellular] + Na+ [extracellular] + proline [cytosol] → isoleucine [cytosol] + Na+ [cytosol] + proline [extracellular]. MAR05822, encoded by SLC7A6. PMID 14770309, 14770310. Closed in the default model.
- isoleucine [cytosol] + methionine [extracellular] + Na+ [extracellular] → isoleucine [extracellular] + methionine [cytosol] + Na+ [cytosol]. MAR05661, encoded by SLC7A6 or SLC7A5. PMID 14770309, 14770310. Closed in the default model.
- asparagine [cytosol] + isoleucine [extracellular] + Na+ [extracellular] → asparagine [extracellular] + isoleucine [cytosol] + Na+ [cytosol]. MAR05823, encoded by SLC7A6. PMID 14770309, 14770310. Closed in the default model.
- isoleucine [cytosol] + Na+ [extracellular] + tryptophan [extracellular] → isoleucine [extracellular] + Na+ [cytosol] + tryptophan [cytosol]. MAR05676, encoded by SLC7A6 or SLC7A5. PMID 14770309, 14770310. Closed in the default model.
- isoleucine [extracellular] + Na+ [extracellular] + valine [cytosol] → isoleucine [cytosol] + Na+ [cytosol] + valine [extracellular]. MAR05824, encoded by SLC7A6. PMID 14770309, 14770310. Closed in the default model.
- isoleucine [cytosol] + Na+ [extracellular] + phenylalanine [extracellular] → isoleucine [extracellular] + Na+ [cytosol] + phenylalanine [cytosol]. MAR05691, encoded by SLC7A6. PMID 14770309, 14770310. Closed in the default model.
- isoleucine [extracellular] + Na+ [extracellular] + threonine [cytosol] → isoleucine [cytosol] + Na+ [cytosol] + threonine [extracellular]. MAR05825, encoded by SLC7A6. PMID 14770309, 14770310. Closed in the default model.
- isoleucine [cytosol] + Na+ [extracellular] + tyrosine [extracellular] → isoleucine [extracellular] + Na+ [cytosol] + tyrosine [cytosol]. MAR05706, encoded by SLC7A6. PMID 14770309, 14770310. Closed in the default model.
- homoserine [cytosol] + isoleucine [extracellular] + Na+ [extracellular] → homoserine [extracellular] + isoleucine [cytosol] + Na+ [cytosol]. MAR05826, encoded by SLC7A6. PMID 14770309, 14770310. Closed in the default model.
- homoserine [extracellular] + Na+ [extracellular] → homoserine [cytosol] + Na+ [cytosol]. MAR06379, encoded by SLC7A2 or SLC7A1 or SLC7A3. PMID 12845534, 10823827, 11452978, 15632147. Closed in the default model.
- homoserine [cytosol] + Na+ [extracellular] + proline [extracellular] → homoserine [extracellular] + Na+ [cytosol] + proline [cytosol]. MAR05750, encoded by SLC7A6. PMID 14770309, 14770310. Closed in the default model.
- H+ [cytosol] + homoserine [extracellular] + Na+ [extracellular] → H+ [extracellular] + homoserine [cytosol] + Na+ [cytosol]. MAR06383, encoded by SLC7A2 or SLC7A1 or SLC7A3. PMID 12845534. Closed in the default model.
- homoserine [cytosol] + Na+ [extracellular] + valine [extracellular] → homoserine [extracellular] + Na+ [cytosol] + valine [cytosol]. MAR05780, encoded by SLC7A6. PMID 14770309, 14770310. Closed in the default model.
- valine [cytosol] → valine [extracellular]. MAR05089, encoded by (SLC7A8 and SLC3A2) or SLC7A2 or SLC7A5 or SLC36A1 or SLC7A1 or SLC43A1 or SLC7A7 or SLC7A3 or SLC43A2. PMID 12930836, 16288981, 911815, 10049700, 10574970, 11389679, 11557028, 11564694, 12824232, 14574404. Closed in the default model.
- Na+ [extracellular] + valine [extracellular] → Na+ [cytosol] + valine [cytosol]. MAR05314, encoded by SLC6A15 or SLC6A19 or SLC6A14. PMID 12930836, 17322374. Closed in the default model.
- serine [cytosol] + valine [extracellular] ⇌ serine [extracellular] + valine [cytosol]. MAR05508, encoded by SLC7A5. PMID 14770309, 14770310.
- phenylalanine [cytosol] + serine [extracellular] → phenylalanine [extracellular] + serine [cytosol]. MAR05502, encoded by SLC7A5. PMID 14770309, 14770310. Closed in the default model.
- Na+ [extracellular] + phenylalanine [extracellular] → Na+ [cytosol] + phenylalanine [cytosol]. MAR05319, encoded by SLC7A2 or SLC38A1 or SLC38A2 or SLC38A4 or SLC7A1 or SLC7A3 or SLC6A19 or SLC6A14. Closed in the default model.
- phenylalanine [cytosol] → phenylalanine [extracellular]. MAR05082, encoded by (SLC7A8 and SLC3A2) or SLC7A2 or SLC7A5 or SLC16A10 or SLC36A1 or SLC7A1 or SLC43A1 or SLC7A7 or SLC7A3 or SLC43A2. PMID 12930836, 16288981, 911815, 10049700, 10574970, 11389679, 11557028, 11564694, 12824232, 14574404. Closed in the default model.
- methionine [cytosol] + phenylalanine [extracellular] → methionine [extracellular] + phenylalanine [cytosol]. MAR05513, encoded by SLC7A5. PMID 14770309, 14770310. Closed in the default model.
- methionine [extracellular] + Na+ [extracellular] + serine [cytosol] → methionine [cytosol] + Na+ [cytosol] + serine [extracellular]. MAR05650, encoded by SLC7A6 or SLC7A5. PMID 14770309, 14770310. Closed in the default model.
- methionine [cytosol] + tyrosine [extracellular] → methionine [extracellular] + tyrosine [cytosol]. MAR05514, encoded by SLC7A5. PMID 14770309, 14770310. Closed in the default model.
- methionine [extracellular] + Na+ [extracellular] + tryptophan [cytosol] → methionine [cytosol] + Na+ [cytosol] + tryptophan [extracellular]. MAR05651, encoded by SLC7A6 or SLC7A5. PMID 14770309, 14770310. Closed in the default model.
- methionine [cytosol] + proline [extracellular] → methionine [extracellular] + proline [cytosol]. MAR05517, encoded by SLC7A5. PMID 14770309, 14770310. Closed in the default model.
- methionine [extracellular] + Na+ [extracellular] + phenylalanine [cytosol] → methionine [cytosol] + Na+ [cytosol] + phenylalanine [extracellular]. MAR05652, encoded by SLC7A6 or SLC7A5. PMID 14770309, 14770310. Closed in the default model.
- methionine [cytosol] + valine [extracellular] → methionine [extracellular] + valine [cytosol]. MAR05519, encoded by SLC7A5. PMID 14770309, 14770310. Closed in the default model.
- methionine [extracellular] + Na+ [extracellular] + tyrosine [cytosol] → methionine [cytosol] + Na+ [cytosol] + tyrosine [extracellular]. MAR05653, encoded by SLC7A6 or SLC7A5. PMID 14770309, 14770310. Closed in the default model.
- methionine [cytosol] + threonine [extracellular] → methionine [extracellular] + threonine [cytosol]. MAR05520, encoded by SLC7A5. PMID 14770309, 14770310. Closed in the default model.
- leucine [cytosol] + methionine [extracellular] + Na+ [extracellular] → leucine [extracellular] + methionine [cytosol] + Na+ [cytosol]. MAR05655, encoded by SLC7A6 or SLC7A5. PMID 14770309, 14770310. Closed in the default model.
- leucine [extracellular] + Na+ [extracellular] + serine [cytosol] → leucine [cytosol] + Na+ [cytosol] + serine [extracellular]. MAR05725, encoded by SLC7A6. PMID 14770309, 14770310. Closed in the default model.
- leucine [cytosol] + phenylalanine [extracellular] → leucine [extracellular] + phenylalanine [cytosol]. MAR05535, encoded by SLC7A5 or ABCA1. PMID 14770309, 14770310. Closed in the default model.
- leucine [extracellular] + methionine [cytosol] + Na+ [extracellular] → leucine [cytosol] + methionine [extracellular] + Na+ [cytosol]. MAR05726, encoded by SLC7A6. PMID 14770309, 14770310. Closed in the default model.
- leucine [cytosol] + tyrosine [extracellular] → leucine [extracellular] + tyrosine [cytosol]. MAR05543, encoded by SLC7A5. PMID 14770309, 14770310. Closed in the default model.
- leucine [extracellular] + Na+ [extracellular] + tryptophan [cytosol] → leucine [cytosol] + Na+ [cytosol] + tryptophan [extracellular]. MAR05727, encoded by SLC7A6. PMID 14770309, 14770310. Closed in the default model.
- leucine [cytosol] + proline [extracellular] → leucine [extracellular] + proline [cytosol]. MAR05557, encoded by SLC7A5. PMID 14770309, 14770310. Closed in the default model.
- leucine [extracellular] + Na+ [extracellular] + phenylalanine [cytosol] → leucine [cytosol] + Na+ [cytosol] + phenylalanine [extracellular]. MAR05728, encoded by SLC7A6. PMID 14770309, 14770310. Closed in the default model.
- leucine [cytosol] + valine [extracellular] → leucine [extracellular] + valine [cytosol]. MAR05559, encoded by SLC7A5. PMID 14770309, 14770310. Closed in the default model.
- leucine [extracellular] + Na+ [extracellular] + tyrosine [cytosol] → leucine [cytosol] + Na+ [cytosol] + tyrosine [extracellular]. MAR05729, encoded by SLC7A6. PMID 14770309, 14770310. Closed in the default model.
- leucine [cytosol] + threonine [extracellular] → leucine [extracellular] + threonine [cytosol]. MAR05560, encoded by SLC7A5. PMID 14770309, 14770310. Closed in the default model.
- leucine [extracellular] + Na+ [extracellular] + proline [cytosol] → leucine [cytosol] + Na+ [cytosol] + proline [extracellular]. MAR05731, encoded by SLC7A6. PMID 14770309, 14770310. Closed in the default model.
- leucine [cytosol] + Na+ [extracellular] + serine [extracellular] → leucine [extracellular] + Na+ [cytosol] + serine [cytosol]. MAR05640, encoded by SLC7A6 or SLC7A5. PMID 14770309, 14770310. Closed in the default model.
- leucine [extracellular] + Na+ [extracellular] + valine [cytosol] → leucine [cytosol] + Na+ [cytosol] + valine [extracellular]. MAR05733, encoded by SLC7A6. PMID 14770309, 14770310. Closed in the default model.
- leucine [cytosol] + Na+ [extracellular] + tryptophan [extracellular] → leucine [extracellular] + Na+ [cytosol] + tryptophan [cytosol]. MAR05670, encoded by SLC7A6 or SLC7A5. PMID 14770309, 14770310. Closed in the default model.
- leucine [extracellular] + Na+ [extracellular] + threonine [cytosol] → leucine [cytosol] + Na+ [cytosol] + threonine [extracellular]. MAR05734, encoded by SLC7A6. PMID 14770309, 14770310. Closed in the default model.
- leucine [cytosol] + Na+ [extracellular] + phenylalanine [extracellular] → leucine [extracellular] + Na+ [cytosol] + phenylalanine [cytosol]. MAR05685, encoded by SLC7A6. PMID 14770309, 14770310. Closed in the default model.
- isoleucine [cytosol] + leucine [extracellular] + Na+ [extracellular] → isoleucine [extracellular] + leucine [cytosol] + Na+ [cytosol]. MAR05736, encoded by SLC7A6. PMID 14770309, 14770310. Closed in the default model.
- isoleucine [extracellular] + lysine [cytosol] + Na+ [extracellular] → isoleucine [cytosol] + lysine [extracellular] + Na+ [cytosol]. MAR05902, encoded by SLC7A6. PMID 14770309, 14770310. Closed in the default model.
- isoleucine [cytosol] + Na+ [extracellular] + proline [extracellular] → isoleucine [extracellular] + Na+ [cytosol] + proline [cytosol]. MAR05751, encoded by SLC7A6. PMID 14770309, 14770310. Closed in the default model.
- isoleucine [extracellular] + Na+ [extracellular] + ornithine [cytosol] → isoleucine [cytosol] + Na+ [cytosol] + ornithine [extracellular]. MAR05904, encoded by SLC7A6. PMID 14770309, 14770310. Closed in the default model.
- isoleucine [cytosol] + Na+ [extracellular] + valine [extracellular] → isoleucine [extracellular] + Na+ [cytosol] + valine [cytosol]. MAR05781, encoded by SLC7A6. PMID 14770309, 14770310. Closed in the default model.
- chloride [extracellular] + isoleucine [extracellular] + 2 Na+ [extracellular] → chloride [cytosol] + isoleucine [cytosol] + 2 Na+ [cytosol]. MAR09594, encoded by SLC6A9 or SLC6A14. Closed in the default model.
- isoleucine [cytosol] + Na+ [extracellular] + threonine [extracellular] → isoleucine [extracellular] + Na+ [cytosol] + threonine [cytosol]. MAR05796, encoded by SLC7A6. PMID 14770309, 14770310. Closed in the default model.
- chloride [extracellular] + isoleucine [extracellular] + Na+ [extracellular] → chloride [cytosol] + isoleucine [cytosol] + Na+ [cytosol]. Iso-Leucine Transport by B0At3, encoded by CLTRN and SLC6A18. Closed in the default model.
- isoleucine [cytosol] + lysine [extracellular] → isoleucine [extracellular] + lysine [cytosol]. MAR05922, encoded by SLC7A9 and SLC7A6 and SLC3A1. PMID 14770309, 14770310. Closed in the default model.
- lysine [cytosol] + Na+ [extracellular] + proline [extracellular] → lysine [extracellular] + Na+ [cytosol] + proline [cytosol]. MAR05877, encoded by SLC7A6. PMID 14770309, 14770310. Closed in the default model.
- lysine [extracellular] + phenylalanine [cytosol] → lysine [cytosol] + phenylalanine [extracellular]. MAR05913, encoded by SLC7A9 and SLC7A6 and SLC3A1. PMID 14770309, 14770310. Closed in the default model.
- lysine [cytosol] + Na+ [extracellular] + valine [extracellular] → lysine [extracellular] + Na+ [cytosol] + valine [cytosol]. MAR05887, encoded by SLC7A6. PMID 14770309, 14770310. Closed in the default model.
- lysine [extracellular] + tyrosine [cytosol] → lysine [cytosol] + tyrosine [extracellular]. MAR05914, encoded by SLC7A9 and SLC7A6 and SLC3A1. PMID 14770309, 14770310. Closed in the default model.
- lysine [cytosol] + Na+ [extracellular] + threonine [extracellular] → lysine [extracellular] + Na+ [cytosol] + threonine [cytosol]. MAR05892, encoded by SLC7A6. PMID 14770309, 14770310. Closed in the default model.
- cysteine [cytosol] + lysine [extracellular] → cysteine [extracellular] + lysine [cytosol]. MAR05915, encoded by SLC7A9 and SLC7A6 and SLC3A1. PMID 14770309, 14770310. Closed in the default model.
- lysine [cytosol] + ornithine [mitochondria] + H+ [inner mitochondria] → H+ [mitochondria] + lysine [mitochondria] + ornithine [cytosol]. MAR06302, encoded by SLC25A15 or SLC25A2. PMID 14598172. Closed in the default model.
- lysine [mitochondria] + ornithine [cytosol] + H+ [inner mitochondria] → H+ [mitochondria] + lysine [cytosol] + ornithine [mitochondria]. MAR06301, encoded by SLC25A15 or SLC25A2. PMID 14598172. Closed in the default model.
- lysine [cytosol] → lysine [peroxisome]. MAR08016, no gene assigned.
- lysine [cytosol] ⇌ lysine [nucleus]. MAR08918, no gene assigned.
- H+ [cytosol] + lysine [mitochondria] → H+ [mitochondria] + lysine [cytosol]. MAR06321, encoded by SLC25A15 or SLC25A2. PMID 14598172, 8132483. Closed in the default model.
- Na+ [extracellular] + ornithine [cytosol] + phenylalanine [extracellular] → Na+ [cytosol] + ornithine [extracellular] + phenylalanine [cytosol]. MAR05859, encoded by SLC7A6. PMID 14770309, 14770310. Closed in the default model.
- alanine [cytosol] + ornithine [extracellular] → alanine [extracellular] + ornithine [cytosol]. MAR05940, encoded by SLC7A9 and SLC7A6 and SLC3A1. PMID 14770309, 14770310. Closed in the default model.
- Na+ [extracellular] + ornithine [cytosol] + tyrosine [extracellular] → Na+ [cytosol] + ornithine [extracellular] + tyrosine [cytosol]. MAR05864, encoded by SLC7A6. PMID 14770309, 14770310. Closed in the default model.
- glutamine [cytosol] + ornithine [extracellular] → glutamine [extracellular] + ornithine [cytosol]. MAR05941, encoded by SLC7A9 and SLC7A6 and SLC3A1. PMID 14770309, 14770310. Closed in the default model.
- leucine [extracellular] + Na+ [extracellular] + ornithine [cytosol] → leucine [cytosol] + Na+ [cytosol] + ornithine [extracellular]. MAR05874, encoded by SLC7A6. PMID 14770309, 14770310. Closed in the default model.
- leucine [cytosol] + Na+ [extracellular] + tyrosine [extracellular] → leucine [extracellular] + Na+ [cytosol] + tyrosine [cytosol]. MAR05700, encoded by SLC7A6. PMID 14770309, 14770310. Closed in the default model.
- chloride [extracellular] + leucine [extracellular] + 2 Na+ [extracellular] → chloride [cytosol] + leucine [cytosol] + 2 Na+ [cytosol]. MAR09595, encoded by SLC6A9 or SLC6A14. Closed in the default model.
- leucine [cytosol] + Na+ [extracellular] + proline [extracellular] → leucine [extracellular] + Na+ [cytosol] + proline [cytosol]. MAR05746, encoded by SLC7A6. PMID 14770309, 14770310. Closed in the default model.
- chloride [extracellular] + leucine [extracellular] + Na+ [extracellular] → chloride [cytosol] + leucine [cytosol] + Na+ [cytosol]. Leucine Transport by B0At3, encoded by CLTRN and SLC6A18. Closed in the default model.
- leucine [cytosol] + Na+ [extracellular] + valine [extracellular] → leucine [extracellular] + Na+ [cytosol] + valine [cytosol]. MAR05776, encoded by SLC7A6. PMID 14770309, 14770310. Closed in the default model.
- leucine [cytosol] + 3-Methylhistidine [extracellular] ⇌ leucine [extracellular] + 3-Methylhistidine [cytosol]. Transport of Methyl-Histidine by System L Transport (Lat1) (EC 3.1.1.4), no gene assigned. PMID 2506342.
- leucine [cytosol] + 3-O-methyldopa [extracellular] ⇌ 3-O-methyldopa [cytosol] + leucine [extracellular]. Transport of 3-O-Methyldopa, no gene assigned. PMID 2095572.
- 3-O-methyldopa [cytosol] → 3-O-methyldopa [mitochondria]. Transport of 3-Methoxy-Tyrosine into Mitochondrial, no gene assigned. Closed in the default model.
- Na+ [cytosol] + 3-Methylhistidine [cytosol] → Na+ [extracellular] + 3-Methylhistidine [extracellular]. Transport of Methyl-Histidine by System N Transport (EC 3.1.1.4), no gene assigned. PMID 2506342. Closed in the default model.
- phenylalanine [cytosol] + 3-Methylhistidine [extracellular] → phenylalanine [extracellular] + 3-Methylhistidine [cytosol]. Transport of Methyl-Histidine by System L Transport (Lat2) (EC 3.1.1.4), no gene assigned. PMID 2506342. Closed in the default model.
- Na+ [extracellular] + phenylalanine [extracellular] + serine [cytosol] → Na+ [cytosol] + phenylalanine [cytosol] + serine [extracellular]. MAR05680, encoded by SLC7A6. PMID 14770309, 14770310. Closed in the default model.
- phenylalanine [cytosol] + tryptophan [extracellular] → phenylalanine [extracellular] + tryptophan [cytosol]. MAR05523, encoded by SLC7A5. PMID 14770309, 14770310. Closed in the default model.
- methionine [cytosol] + Na+ [extracellular] + phenylalanine [extracellular] → methionine [extracellular] + Na+ [cytosol] + phenylalanine [cytosol]. MAR05681, encoded by SLC7A6. PMID 14770309, 14770310. Closed in the default model.
- methionine [extracellular] + Na+ [extracellular] + proline [cytosol] → methionine [cytosol] + Na+ [cytosol] + proline [extracellular]. MAR05656, encoded by SLC7A6 or SLC7A5. PMID 14770309, 14770310. Closed in the default model.
- methionine [cytosol] + Na+ [extracellular] + serine [extracellular] → methionine [extracellular] + Na+ [cytosol] + serine [cytosol]. MAR05635, encoded by SLC7A6 or SLC7A5. PMID 14770309, 14770310. Closed in the default model.
- methionine [extracellular] + Na+ [extracellular] + valine [cytosol] → methionine [cytosol] + Na+ [cytosol] + valine [extracellular]. MAR05658, encoded by SLC7A6 or SLC7A5. PMID 14770309, 14770310. Closed in the default model.
- methionine [cytosol] + Na+ [extracellular] + tryptophan [extracellular] → methionine [extracellular] + Na+ [cytosol] + tryptophan [cytosol]. MAR05666, encoded by SLC7A6 or SLC7A5. PMID 14770309, 14770310. Closed in the default model.
- methionine [extracellular] + Na+ [extracellular] + threonine [cytosol] → methionine [cytosol] + Na+ [cytosol] + threonine [extracellular]. MAR05659, encoded by SLC7A6 or SLC7A5. PMID 14770309, 14770310. Closed in the default model.
- methionine [cytosol] + Na+ [extracellular] + tyrosine [extracellular] → methionine [extracellular] + Na+ [cytosol] + tyrosine [cytosol]. MAR05696, encoded by SLC7A6. PMID 14770309, 14770310. Closed in the default model.
- chloride [extracellular] + methionine [extracellular] + 2 Na+ [extracellular] → chloride [cytosol] + methionine [cytosol] + 2 Na+ [cytosol]. MAR09597, encoded by SLC6A9 or SLC6A14. Closed in the default model.
- methionine [cytosol] + Na+ [extracellular] + proline [extracellular] → methionine [extracellular] + Na+ [cytosol] + proline [cytosol]. MAR05741, encoded by SLC7A6. PMID 14770309, 14770310. Closed in the default model.
- arginine [cytosol] + H+ [extracellular] + methionine [extracellular] → arginine [extracellular] + H+ [cytosol] + methionine [cytosol]. Transport of Methionine by Y+Lat1 Or Y+Lat2 with Symporter of H, encoded by (SLC7A6 and SLC3A2) or (SLC7A7 and SLC3A2). PMID 11546643, 18195088.
- methionine [cytosol] + Na+ [extracellular] + valine [extracellular] → methionine [extracellular] + Na+ [cytosol] + valine [cytosol]. MAR05771, encoded by SLC7A6. PMID 14770309, 14770310. Closed in the default model.
- chloride [extracellular] + methionine [extracellular] + Na+ [extracellular] → chloride [cytosol] + methionine [cytosol] + Na+ [cytosol]. Methionine Transport by B0At3, encoded by CLTRN and SLC6A18. Closed in the default model.
- methionine [cytosol] + Na+ [extracellular] + threonine [extracellular] → methionine [extracellular] + Na+ [cytosol] + threonine [cytosol]. MAR05786, encoded by SLC7A6. PMID 14770309, 14770310. Closed in the default model.
- threonine [cytosol] + tryptophan [extracellular] → threonine [extracellular] + tryptophan [cytosol]. MAR05530, encoded by SLC7A5 or ABCA1. PMID 14770309, 14770310. Closed in the default model.
- threonine [extracellular] → threonine [cytosol]. MAR05091, encoded by (SLC7A8 and SLC3A2) or SLC7A2 or SLC7A5 or SLC36A1 or SLC7A10 or SLC7A1 or SLC43A1 or SLC7A7 or SLC7A3 or SLC43A2. PMID 12930836, 16288981, 911815, 10049700, 10574970, 11389679, 11557028, 11564694, 12824232, 14574404. Closed in the default model.
- threonine [cytosol] + tyrosine [extracellular] → threonine [extracellular] + tyrosine [cytosol]. MAR05547, encoded by SLC7A5 or SLC4A5. PMID 14770309, 14770310. Closed in the default model.
- Na+ [extracellular] + threonine [extracellular] → Na+ [cytosol] + threonine [cytosol]. MAR05326, encoded by SLC6A15 or SLC38A1 or SLC38A2 or SLC38A4 or SLC6A14. PMID 12845534, 10823827, 11452978, 15632147. Closed in the default model.
- threonine [cytosol] + valine [extracellular] → threonine [extracellular] + valine [cytosol]. MAR05572, encoded by SLC7A5. PMID 14770309, 14770310. Closed in the default model.
- phenylalanine [cytosol] + threonine [extracellular] → phenylalanine [extracellular] + threonine [cytosol]. MAR05539, encoded by SLC7A5 or ABCA1. PMID 14770309, 14770310. Closed in the default model.
- Na+ [extracellular] + phenylalanine [extracellular] + tryptophan [cytosol] → Na+ [cytosol] + phenylalanine [cytosol] + tryptophan [extracellular]. MAR05682, encoded by SLC7A6. PMID 14770309, 14770310. Closed in the default model.
- phenylalanine [cytosol] + tyrosine [extracellular] → phenylalanine [extracellular] + tyrosine [cytosol]. MAR05533, encoded by SLC7A5 or ABCA1. PMID 14770309, 14770310. Closed in the default model.
- Na+ [extracellular] + phenylalanine [extracellular] + tyrosine [cytosol] → Na+ [cytosol] + phenylalanine [cytosol] + tyrosine [extracellular]. MAR05683, encoded by SLC7A6. PMID 14770309, 14770310. Closed in the default model.
- phenylalanine [cytosol] + proline [extracellular] → phenylalanine [extracellular] + proline [cytosol]. MAR05536, encoded by SLC7A5 or ABCA1. PMID 14770309, 14770310. Closed in the default model.
- Na+ [extracellular] + phenylalanine [extracellular] + proline [cytosol] → Na+ [cytosol] + phenylalanine [cytosol] + proline [extracellular]. MAR05686, encoded by SLC7A6. PMID 14770309, 14770310. Closed in the default model.
- phenylalanine [cytosol] + valine [extracellular] → phenylalanine [extracellular] + valine [cytosol]. MAR05538, encoded by SLC7A5 or ABCA1. PMID 14770309, 14770310. Closed in the default model.
- Na+ [extracellular] + phenylalanine [extracellular] + valine [cytosol] → Na+ [cytosol] + phenylalanine [cytosol] + valine [extracellular]. MAR05688, encoded by SLC7A6. PMID 14770309, 14770310. Closed in the default model.